One subsystem of Aquifex_aeolicus_VF5_SEED_model (dengxiao01/model_contorl), a genome-scale metabolic model of Aquifex aeolicus VF5: 19 reactions and 18 genes.
The model file names no subsystems; reactions are grouped by the subsystem or pathway that their identifiers have in BiGG, VMH, KEGG or MetaCyc, so a group may be only a fragment of its pathway.

1. mnxr165854c3, EC 6.3.5.3
   N(2)-formyl-N(1)-(5-phospho-beta-D-ribosyl)glycinamide + L-glutamine + ATP + H2O => 2-formamido-N(1)-(5-O-phospho-beta-D-ribosyl)acetamidine + H(+) + ADP + L-glutamate + phosphate  (cytoplasm)
   Genes: peg.1273 and peg.652 and peg.768

2. mnxr108734c3, EC 6.3.3.1
   2-formamido-N(1)-(5-O-phospho-beta-D-ribosyl)acetamidine + ATP <=> 5-amino-1-(5-phospho-beta-D-ribosyl)imidazole + H(+) + ADP + phosphate  (cytoplasm)
   Genes: peg.544

3. mnxr188137c3, EC 2.4.2.14
   5-phospho-alpha-D-ribose 1-diphosphate + L-glutamine + H2O => 5-phospho-beta-D-ribosylamine + diphosphate + L-glutamate  (cytoplasm)
   Genes: peg.815

4. mnxr188149c3, EC 6.3.5.2
   XMP + L-glutamine + ATP + H2O => GMP + diphosphate + 2 H(+) + AMP + L-glutamate  (cytoplasm)
   Genes: peg.176

5. mnxr188121c3, EC 2.7.4.8
   GMP + dATP <=> GDP + dADP  (cytoplasm)
   Genes: peg.146

6. mnxr188253c3, EC 1.1.1.205
   NADH + XMP + H(+) <=> IMP + NAD(+) + H2O  (cytoplasm)
   Genes: peg.1404

7. mnxr188247c3, EC 2.1.2.3, 3.5.4.10
   IMP + H2O <=> 5-formamido-1-(5-phospho-D-ribosyl)imidazole-4-carboxamide  (cytoplasm)
   Genes: peg.1359

8. mnxr190625c3, EC 2.1.2.3
   (6S)-10-formyltetrahydrofolate + 5-amino-1-(5-phospho-beta-D-ribosyl)imidazole-4-carboxamide <=> (6S)-5,6,7,8-tetrahydrofolate + 5-formamido-1-(5-phospho-D-ribosyl)imidazole-4-carboxamide  (cytoplasm)
   Genes: peg.1359

9. mnxr192666c3, EC 6.3.4.4
   IMP + GTP + L-aspartate + 2 H(+) => GDP + N6-(1,2-Dicarboxyethyl)-AMP + phosphate  (cytoplasm)
   Genes: peg.900

10. mnxr190613c3, EC 4.3.2.2
   N6-(1,2-Dicarboxyethyl)-AMP <=> 4 H(+) + AMP + fumarate  (cytoplasm)
   Genes: peg.431

11. mnxr189171c3, EC 4.3.2.2
   5-amino-1-(5-phospho-beta-D-ribosyl)imidazole-4-carboxamide + fumarate <=> (2S)-2-[5-amino-1-(5-phospho-beta-D-ribosyl)imidazole-4-carboxamido]succinate  (cytoplasm)
   Genes: peg.431

12. mnxr190850c3, EC 6.3.4.2
   UTP + L-glutamine + ATP + H2O => CTP + 2 H(+) + ADP + L-glutamate + phosphate  (cytoplasm)
   Genes: peg.932

13. mnxr192558c3, EC 2.1.3.2
   L-aspartate + carbamoyl phosphate => H(+) + N-carbamoyl-L-aspartate + phosphate  (cytoplasm)
   Genes: peg.301

14. mnxr97428c3, EC 3.5.2.3
   H(+) + N-carbamoyl-L-aspartate <=> (S)-dihydroorotate + H2O  (cytoplasm)
   Genes: peg.566

15. mnxr97418c3, EC 1.3.3.1, 1.3.5.2
   ubiquinone-8 + (S)-dihydroorotate => ubiquinol-8 + orotate  (cytoplasm)
   Genes: peg.36 and peg.908

16. mnxr188600c3, EC 2.4.2.10
   5-phospho-alpha-D-ribose 1-diphosphate + orotate => orotidine 5'-phosphate + diphosphate  (cytoplasm)
   Genes: peg.1325

17. mnxr188594c3, EC 4.1.1.23
   orotidine 5'-phosphate + H(+) => UMP + CO2  (cytoplasm)
   Genes: peg.1100

18. mnxr97421c3, EC 1.3.3.1
   (S)-dihydroorotate + menaquinone-8 => menaquinol-8 + orotate  (cytoplasm)
   Genes: peg.36 and peg.908

19. mnxr97426c3, EC 1.3.3.1, 1.3.98.1, 1.3.99.11
   (S)-dihydroorotate + O2 => orotate + H2O2  (cytoplasm)
   Genes: peg.36 and peg.908

Genes: peg.544, peg.1273, peg.652, peg.768, peg.146, peg.815, peg.176, peg.1359, peg.1404, peg.1100, peg.1325, peg.431, peg.932, peg.301, peg.900, peg.36, peg.908, peg.566

Subsystem: Purine and Pyrimidine Biosynthesis